KBase model GCF_001263395.1: Pyrimidine metabolism
Organism: Bifidobacterium actinocoloniiforme DSM 22766
20 reactions and 21 genes.
The model file names no subsystems; reactions are grouped by the subsystem or pathway that their identifiers have in BiGG, VMH, KEGG or MetaCyc, so a group may be only a fragment of its pathway.

- PRPP + Orotate → PPi + H+ + Orotidylic acid in the cytosol. Orotidine-5'-phosphate:diphosphate phospho-alpha-D-ribosyl-transferase (EC 2.4.2.10), encoded by AB656_RS02360.
- H+ + Orotidylic acid → CO2 + UMP in the cytosol. orotidine-5'-phosphate carboxy-lyase (UMP-forming) (EC 4.1.1.23), encoded by AB656_RS02375.
- Uracil + ribose-5-phosphate → H2O + Pseudouridine 5'-phosphate in the cytosol. uracil hydro-lyase (adding D-ribose 5-phosphate;pseudouridine-5'-phosphate-forming) (EC 3.2.-.-, 4.2.1.70), encoded by (AB656_RS07155 and AB656_RS07115) or (AB656_RS03725 and AB656_RS00860 and AB656_RS02160).
- Uracil + PRPP → PPi + H+ + UMP in the cytosol. UMP:diphosphate phospho-alpha-D-ribosyltransferase (EC 2.4.2.9), encoded by AB656_RS05220.
- H2O + 2 ATP + L-Glutamine + H2CO3 → 2 ADP + Phosphate + L-Glutamate + 2 H+ + Carbamoylphosphate in the cytosol. hydrogen-carbonate:L-glutamine amido-ligase (ADP-forming, carbamate-phosphorylating) (EC 6.3.5.5), encoded by AB656_RS03550 and AB656_RS03555.
- L-Aspartate + Carbamoylphosphate → Phosphate + H+ + N-Carbamoyl-L-aspartate in the cytosol. Carbamoyl-phosphate:L-aspartate carbamoyltransferase (EC 2.1.3.2), encoded by AB656_RS02390 or AB656_RS02385.
- H+ + N-Carbamoyl-L-aspartate → H2O + S-Dihydroorotate in the cytosol. (S)-Dihydroorotate amidohydrolase (EC 3.5.2.3), no gene assigned.
- PPi + CMP + 2 H+ → H2O + CTP in the cytosol. CTP diphosphohydrolase (diphosphate-forming) (EC 3.6.1.-, 3.6.1.65, 3.6.1.8), no gene assigned.
- CTP + trdrd → H2O + dCTP + trdox in the cytosol. 2'-Deoxyuridine 5'-triphosphate:oxydized-thioredoxin 2'-oxidoreductase (EC 1.17.4.2), encoded by AB656_RS04665.
- H2O + H+ + dCTP → NH3 + dUTP in the cytosol. dCTP aminohydrolase (EC 3.5.4.13), encoded by AB656_RS05570.
- H2O + dUTP → PPi + 2 H+ + dUMP in the cytosol. dUTP nucleotidohydrolase (EC 3.6.1.19, 3.6.1.23), encoded by AB656_RS02725.
- 5-10-Methylenetetrahydrofolate + dUMP → dTMP + Dihydrofolate in the cytosol. 5,10-Methylenetetrahydrofolate:dUMP C-methyltransferase (EC 2.1.1.45), encoded by AB656_RS04370.
- ATP + H+ + dTMP → ADP + dTDP in the cytosol. ATP:dTMP phosphotransferase (EC 2.7.4.12, 2.7.4.13, 2.7.4.9), no gene assigned.
- NADPH + H+ + trdox ⇌ NADP + trdrd in the cytosol. NADPH:oxidized-thioredoxin oxidoreductase (EC 1.6.4.5, 1.8.1.9), encoded by AB656_RS05710.
- UTP + trdrd → H2O + dUTP + trdox in the cytosol. 2'-Deoxyuridine 5'-triphosphate:oxydized-thioredoxin 2'-oxidoreductase (EC 1.17.4.2), encoded by AB656_RS04665.
- CDP + trdrd → H2O + dCDP + trdox in the cytosol. 2'-Deoxycytidine diphosphate:oxidized-thioredoxin 2'-oxidoreductase (EC 1.17.4.1), encoded by AB656_RS06820 and AB656_RS06830 and AB656_RS06825.
- UDP + trdrd → H2O + dUDP + trdox in the cytosol. 2'-Deoxyuridine 5'-diphosphate:oxidized-thioredoxin 2'-oxidoreductase (EC 1.17.4.1), encoded by AB656_RS06820 and AB656_RS06830 and AB656_RS06825.
- ATP + NH3 + UTP ⇌ ADP + Phosphate + CTP + 2 H+ in the cytosol. UTP:ammonia ligase(ADP-forming) (EC 6.3.4.2), encoded by AB656_RS01765.
- H2O + CTP + H+ → NH3 + UTP in the cytosol. CTP aminohydrolase (EC 3.5.4.13), encoded by AB656_RS05570.
- H2O + ATP + L-Glutamine + UTP → ADP + Phosphate + L-Glutamate + CTP + 2 H+ in the cytosol. UTP:L-glutamine amido-ligase (ADP-forming) (EC 6.3.4.2), encoded by AB656_RS01765.

Genes: AB656_RS04665, AB656_RS02375, AB656_RS02360, AB656_RS07155, AB656_RS07115, AB656_RS03725, AB656_RS00860, AB656_RS02160, AB656_RS05220, AB656_RS01765, AB656_RS02390, AB656_RS02385, AB656_RS05570, AB656_RS03550, AB656_RS03555, AB656_RS06820, AB656_RS06830, AB656_RS06825, AB656_RS02725, AB656_RS05710, AB656_RS04370